Sulfur metabolism in Corynebacterium diphtheriae (strain 241)
Subsystem of Path2Models BMID000000142050, a genome-scale metabolic model of Corynebacterium diphtheriae (strain 241). It holds 5 reactions and 8 genes.
The model assigns no subsystems; reactions are grouped by the KEGG pathway of their KEGG reaction, so a group may be only a fragment of its pathway. Arrows are two-way because the pipeline did not curate directions.

1. O3-acetyl-L-serine:hydrogen-sulfide 2-amino-2-carboxyethyltransferase (MNXR30965_i), EC 2.5.1.47, 2.5.1.49, 2.5.1.65, 4.2.99.8
   acetate + L-cysteine zwitterion ⇌ O-acetyl-L-serine zwitterion + hydrogen sulfide  (intracellular)
   Genes: CD241_1798 or MetaCyc_GHE3_1845_MONOMER

2. acetyl-CoA:L-serine O-acetyltransferase (MNXR4808_i), EC 2.3.1.30
   CoA + O-acetyl-L-serine zwitterion ⇌ acetyl-CoA(4-) + L-serine  (intracellular)
   Genes: CD241_1799 or MetaCyc_GHE3_1846_MONOMER

3. 3'-Phospho-5'-adenylyl sulfate 3'-phosphohydrolase (MNXR966_i), EC 3.1.3.7
   H2O + 3'-phosphoadenosine-5'-phosphosulfate ⇌ adenosine 5'-phosphosulfate + phosphate  (intracellular)
   Genes: CD241_0740

4. ATP:adenylylsulfate 3'-phosphotransferase (MNXR513_i), EC 2.7.1.25
   H(+) + 3'-phosphoadenosine-5'-phosphosulfate + ADP ⇌ adenosine 5'-phosphosulfate + ATP  (intracellular)
   Genes: CD241_0740

5. thiosulfate:cyanide sulfurtranserase (MNXR1326_i), EC 2.8.1.1
   H(+) + hydrogen cyanide + trioxidosulfanidosulfate(1-) ⇌ H(+) + isothiocyanic acid + HSO(3)(-)  (intracellular)
   Genes: MetaCyc_GHE3_608_MONOMER or MetaCyc_GHE3_1235_MONOMER or MetaCyc_GHE3_2042_MONOMER